150 (SBRG/bigg_models): Aromatic Acid Breakdown
Organism: an organism or community that the file does not name
4 reactions and 8 genes.

1. OPET decarboxylase (OPETDC)
   5-Carboxy-2-oxohept-3-enedioate => CO2 + 2-Hydroxyhepta-2-4-dienedioate  (cytosol)
   Genes: ECUMN_4975

2. HPA permease (3HOXPACt2pp)
   3 Hydroxyphenylacetic acid [periplasm] + H+ [periplasm] => 3 Hydroxyphenylacetic acid [cytosol] + H+ [cytosol]
   Genes: ECUMN_4968

3. HPA monooxygenase (3HPAOX), EC 1.14.13.3, 1.14.14.9
   O2 + H+ + 3 Hydroxyphenylacetic acid + Nicotinamide adenine dinucleotide - reduced => 3-4-Dihydroxyphenylacetate + H2O + Nicotinamide adenine dinucleotide  (cytosol)
   Genes: ECUMN_4965 and ECUMN_4966

4. Phenylacetic acid transport via outer membrane porin (PACt1)
   Phenylacetic acid [extracellular] <=> Phenylacetic acid [periplasm]
   Genes: ECUMN_0307 or ECUMN_1123 or ECUMN_1643 or ECUMN_2552